# Fructose and mannose metabolism - Blattabacterium sp. (Cryptocercus kyebangensis)
KEGG pathway blck00051
Organism: Blattabacterium sp. (Cryptocercus kyebangensis) (Prokaryotes > Bacteria > Bacteroidota > Blattabacterium)
Derived from the reference map by orthology, which does not show that the pathway is active here.
Class: Metabolism > Carbohydrate metabolism

Reactions:
D-Mannose 6-phosphate <=> D-Mannose 1-phosphate (R01818, EC 5.4.2.8). Catalysed by phosphomannomutase: glmM (DM815_00765).
D-Fructose 1,6-bisphosphate => D-Fructose 6-phosphate. D-Fructose 1,6-bisphosphate + H2O <=> D-Fructose 6-phosphate + Orthophosphate (R00762, EC 3.1.3.11). Catalysed by fructose-1,6-bisphosphatase I: DM815_02530.
D-Fructose 1,6-bisphosphate <=> D-Glyceraldehyde 3-phosphate. D-Fructose 1,6-bisphosphate <=> Glycerone phosphate + D-Glyceraldehyde 3-phosphate (R01068, EC 4.1.2.13). Catalysed by fructose-bisphosphate aldolase, class II: DM815_02365.
D-Glyceraldehyde 3-phosphate <=> Glycerone phosphate (R01015, EC 5.3.1.1). Catalysed by triosephosphate isomerase (TIM): DM815_00495.
D-Fructose 1-phosphate <=> Glycerone phosphate + D-Glyceraldehyde (R02568, EC 4.1.2.13). Catalysed by fructose-bisphosphate aldolase, class II: DM815_02365.
D-Allose 6-phosphate <=> D-Allulose 6-phosphate (R09030, EC 5.3.1.6). Catalysed by ribose 5-phosphate isomerase B: DM815_01455.
